Biosynthesis of cofactors - Streptomyces avermitilis (part 1 of 2)
KEGG pathway sma01240
Organism: Streptomyces avermitilis (Prokaryotes > Bacteria > Actinomycetota > Streptomyces)
Projected from a reference pathway through KEGG orthologs, so not all of it need apply to this organism.
Class: Pathway map

## Cobalamin biosynthesis, cobyrinate a,c-diamide => cobalamin (module M00122, complete in this genome)
(1) Cob(II)yrinate a,c diamide => Adenosyl cobyrinate a,c diamide. 2 ATP + 2 Cob(II)yrinate a,c diamide + [Reduced NADPH---hemoprotein reductase] <=> 2 Triphosphate + 2 Adenosyl cobyrinate a,c diamide + [Oxidized NADPH---hemoprotein reductase] (R12184, EC 2.5.1.17). Catalysed by cob(I)alamin adenosyltransferase: SAVERM_2874; cob(I)alamin adenosyltransferase: cobA (SAVERM_6413).
(2) Adenosyl cobyrinate a,c diamide => Adenosyl cobyrinate hexaamide. Adenosyl cobyrinate a,c diamide + 4 L-Glutamine + 4 ATP + 4 H2O <=> Adenosyl cobyrinate hexaamide + 4 L-Glutamate + 4 Orthophosphate + 4 ADP (R05225, EC 6.3.5.10). Catalysed by adenosylcobyric acid synthase: cobQ1 (SAVERM_6416).
(3) Adenosyl cobyrinate hexaamide => Adenosyl cobinamide. ATP + Adenosyl cobyrinate hexaamide + (R)-1-Aminopropan-2-ol <=> ADP + Orthophosphate + Adenosyl cobinamide (R07302, EC 6.3.1.10). Catalysed by adenosylcobinamide-phosphate synthase: cobD (SAVERM_6417).
(4) Adenosyl cobinamide => Adenosyl cobinamide phosphate. Adenosyl cobinamide + ATP <=> Adenosyl cobinamide phosphate + ADP (R05221, EC 2.7.1.156). Catalysed by adenosylcobinamide kinase / adenosylcobinamide-phosphate guanylyltransferase: cobU (SAVERM_6032). Alternatively: Adenosyl cobinamide + GTP <=> Adenosyl cobinamide phosphate + GDP (R06558, EC 2.7.1.156). Catalysed by adenosylcobinamide kinase / adenosylcobinamide-phosphate guanylyltransferase: cobU.
- Alternative to steps 3-4: Adenosyl cobyrinate hexaamide => Adenosyl cobinamide phosphate. Adenosyl cobyrinate hexaamide + D-1-Aminopropan-2-ol O-phosphate + ATP <=> Adenosyl cobinamide phosphate + ADP + Orthophosphate (R06529, EC 6.3.1.10). Catalysed by adenosylcobinamide-phosphate synthase: cobD.
(5) Adenosyl cobinamide phosphate => Adenosine-GDP-cobinamide. Adenosyl cobinamide phosphate + GTP <=> Adenosine-GDP-cobinamide + Diphosphate (R05222, EC 2.7.7.62). Catalysed by adenosylcobinamide kinase / adenosylcobinamide-phosphate guanylyltransferase: cobU.
(6) New starting compound: Dimethylbenzimidazole => N1-(5-Phospho-alpha-D-ribosyl)-5,6-dimethylbenzimidazole. Nicotinate D-ribonucleotide + Dimethylbenzimidazole <=> Nicotinate + N1-(5-Phospho-alpha-D-ribosyl)-5,6-dimethylbenzimidazole + H+ (R04148, EC 2.4.2.21). Catalysed by nicotinate-nucleotide--dimethylbenzimidazole phosphoribosyltransferase: cobT1 (SAVERM_6030), cobT2 (SAVERM_6795).
(7) N1-(5-Phospho-alpha-D-ribosyl)-5,6-dimethylbenzimidazole => alpha-Ribazole. N1-(5-Phospho-alpha-D-ribosyl)-5,6-dimethylbenzimidazole + H2O <=> alpha-Ribazole + Orthophosphate (R04594, EC 3.1.3.73). Catalysed by ribonuclease H / adenosylcobalamin/alpha-ribazole phosphatase: SAVERM_5877.
(8) Adenosine-GDP-cobinamide + alpha-Ribazole => Cobamide coenzyme. Cobamide coenzyme + GMP <=> Adenosine-GDP-cobinamide + alpha-Ribazole (R05223, EC 2.7.8.26). Catalysed by adenosylcobinamide-GDP ribazoletransferase: cobS (SAVERM_6026).

## Heme biosynthesis, bacteria, glutamyl-tRNA => coproporphyrin III => heme (module M00926, complete in this genome)
(1) L-Glutamyl-tRNA(Glu) => (S)-4-Amino-5-oxopentanoate. L-Glutamyl-tRNA(Glu) + NADPH + H+ <=> (S)-4-Amino-5-oxopentanoate + tRNA(Glu) + NADP+ (R04109, EC 1.2.1.70). Catalysed by glutamyl-tRNA reductase: hemA (SAVERM_4739).
(2) (S)-4-Amino-5-oxopentanoate => 5-Aminolevulinate. 5-Aminolevulinate <=> (S)-4-Amino-5-oxopentanoate (R02272, EC 5.4.3.8). Catalysed by glutamate-1-semialdehyde 2,1-aminomutase: hemL (SAVERM_4795).
(3) 5-Aminolevulinate => Porphobilinogen. 2 5-Aminolevulinate <=> Porphobilinogen + 2 H2O (R00036, EC 4.2.1.24). Catalysed by porphobilinogen synthase: hemB (SAVERM_4742).
(4) Porphobilinogen => Hydroxymethylbilane. 4 Porphobilinogen + H2O <=> Hydroxymethylbilane + 4 Ammonia (R00084, EC 2.5.1.61). Catalysed by hydroxymethylbilane synthase: hemC2 (SAVERM_1038), hemC1 (SAVERM_4740).
(5) Hydroxymethylbilane => Uroporphyrinogen III. Hydroxymethylbilane <=> Uroporphyrinogen III + H2O (R03165, EC 4.2.1.75). Catalysed by uroporphyrinogen-III synthase: SAVERM_5120; uroporphyrinogen III methyltransferase / synthase: hemD (SAVERM_4741).
(6) Uroporphyrinogen III => Coproporphyrinogen III. Uroporphyrinogen III <=> Coproporphyrinogen III + 4 CO2 (R03197, EC 4.1.1.37). Catalysed by uroporphyrinogen decarboxylase: hemE (SAVERM_2228).
(7) Coproporphyrinogen III => Coproporphyrin III. Coproporphyrinogen III + 3 Oxygen <=> Coproporphyrin III + 3 Hydrogen peroxide (R04178, EC 1.3.3.15). Catalysed by protoporphyrinogen/coproporphyrinogen III oxidase: hemY (SAVERM_2222).
(8) Coproporphyrin III => Fe-coproporphyrin III. Fe-coproporphyrin III + 2 H+ <=> Coproporphyrin III + Fe2+ (R11329, EC 4.99.1.9). Catalysed by protoporphyrin/coproporphyrin ferrochelatase: hemH (SAVERM_2407).
(9) Fe-coproporphyrin III => Heme. Fe-coproporphyrin III + 2 Hydrogen peroxide <=> Heme + 2 CO2 + 4 H2O (R11522, EC 1.3.98.5). Catalysed by hydrogen peroxide-dependent heme synthase: SAVERM_2221.

## Siroheme biosynthesis, glutamyl-tRNA => siroheme (module M00846, complete in this genome)
(1) L-Glutamyl-tRNA(Glu) => (S)-4-Amino-5-oxopentanoate. Reaction R04109 (hemA), as in step 1 of module M00926.
(2) (S)-4-Amino-5-oxopentanoate => 5-Aminolevulinate. Reaction R02272 (hemL), as in step 2 of module M00926.
(3) 5-Aminolevulinate => Porphobilinogen. Reaction R00036 (hemB), as in step 3 of module M00926.
(4) Porphobilinogen => Hydroxymethylbilane. Reaction R00084 (hemC2, hemC1), as in step 4 of module M00926.
(5) Hydroxymethylbilane => Uroporphyrinogen III. Reaction R03165 (SAVERM_5120, hemD), as in step 5 of module M00926.
(6) Uroporphyrinogen III => Precorrin 2. 2 S-Adenosyl-L-methionine + Uroporphyrinogen III <=> 2 S-Adenosyl-L-homocysteine + Precorrin 2 (R03194, EC 2.1.1.107). Catalysed by uroporphyrin-III C-methyltransferase / precorrin-2 dehydrogenase / sirohydrochlorin ferrochelatase: cysG (SAVERM_6796); uroporphyrinogen III methyltransferase / synthase: hemD.
(7) Precorrin 2 => Sirohydrochlorin. Precorrin 2 + NAD+ <=> Sirohydrochlorin + NADH + H+ (R03947, EC 1.3.1.76). Catalysed by uroporphyrin-III C-methyltransferase / precorrin-2 dehydrogenase / sirohydrochlorin ferrochelatase: cysG.
(8) Sirohydrochlorin => Siroheme. Siroheme + 2 H+ <=> Fe2+ + Sirohydrochlorin (R02864, EC 4.99.1.4). Catalysed by uroporphyrin-III C-methyltransferase / precorrin-2 dehydrogenase / sirohydrochlorin ferrochelatase: cysG.

## Menaquinone biosynthesis, futalosine pathway (module M00930, complete in this genome)
(1) Chorismate => 3-[(1-Carboxyvinyl)oxy]benzoate. Chorismate <=> 3-[(1-Carboxyvinyl)oxy]benzoate + H2O (R10666, EC 4.2.1.151). Catalysed by chorismate dehydratase: mqnA (SAVERM_4821).
(2) 3-[(1-Carboxyvinyl)oxy]benzoate => 6-Amino-6-deoxyfutalosine. S-Adenosyl-L-methionine + 3-[(1-Carboxyvinyl)oxy]benzoate + H2O <=> 6-Amino-6-deoxyfutalosine + L-Methionine + HCO3- (R10667, EC 2.5.1.120). Catalysed by aminodeoxyfutalosine synthase: cofH1 (SAVERM_4813).
(3) 6-Amino-6-deoxyfutalosine => Futalosine. 6-Amino-6-deoxyfutalosine + H2O <=> Futalosine + Ammonia (R10695, EC 3.5.4.40). Catalysed by aminodeoxyfutalosine deaminase: add2 (SAVERM_2595).
(4) Futalosine => Dehypoxanthine futalosine. Futalosine + H2O <=> Dehypoxanthine futalosine + Hypoxanthine (R08587, EC 3.2.2.26). Catalysed by futalosine hydrolase: mqnB (SAVERM_3905).
(5) Dehypoxanthine futalosine => Cyclic dehypoxanthine futalosine. Dehypoxanthine futalosine + S-Adenosyl-L-methionine <=> Cyclic dehypoxanthine futalosine + 5'-Deoxyadenosine + L-Methionine (R08588, EC 1.21.98.1). Catalysed by cyclic dehypoxanthinyl futalosine synthase: mqnC (SAVERM_4825).
(6) Cyclic dehypoxanthine futalosine => 1,4-Dihydroxy-6-naphthoate. Cyclic dehypoxanthine futalosine <=> 1,4-Dihydroxy-6-naphthoate + Glycerone (R08589, EC 4.1.99.29). Catalysed by 5,8-dihydroxy-2-naphthoate synthase: mqnD (SAVERM_3906).

## Pyrimidine ribonucleotide biosynthesis, UMP => UDP/UTP,CDP/CTP (module M00052, complete in this genome)
(1) UMP <=> UDP. ATP + UMP <=> ADP + UDP (R00158, EC 2.7.4.22). Catalysed by uridylate kinase: pyrH (SAVERM_2625).
(2) UDP <=> UTP. ATP + UDP <=> ADP + UTP (R00156, EC 2.7.4.6). Catalysed by nucleoside-diphosphate kinase: ndkA (SAVERM_5454).
(3) UTP => CTP. ATP + UTP + Ammonia <=> ADP + Orthophosphate + CTP (R00571, EC 6.3.4.2). Catalysed by CTP synthase: pyrG (SAVERM_6504). Alternatively: ATP + UTP + L-Glutamine + H2O <=> ADP + Orthophosphate + CTP + L-Glutamate (R00573, EC 6.3.4.2). Catalysed by CTP synthase: pyrG.
(4) CTP <=> CDP. ATP + CDP <=> ADP + CTP (R00570, EC 2.7.4.6). Catalysed by nucleoside-diphosphate kinase: ndkA.

## NAD biosynthesis, aspartate => quinolinate => NAD (module M00115, complete in this genome)
(1) L-Aspartate => Iminoaspartate. L-Aspartate + Oxygen <=> Iminoaspartate + Hydrogen peroxide (R00481, EC 1.4.3.16). Catalysed by L-aspartate oxidase: nadB (SAVERM_4688).
(2) Iminoaspartate => Quinolinate. Quinolinate + 2 H2O + Orthophosphate <=> Iminoaspartate + Glycerone phosphate (R04292, EC 2.5.1.72). Catalysed by quinolinate synthase: nadA (SAVERM_6041).
(3) Quinolinate => Nicotinate D-ribonucleotide. Nicotinate D-ribonucleotide + Diphosphate + CO2 <=> Quinolinate + 5-Phospho-alpha-D-ribose 1-diphosphate (R03348, EC 2.4.2.19). Catalysed by nicotinate-nucleotide pyrophosphorylase (carboxylating): nadC (SAVERM_4689).
(4) Nicotinate D-ribonucleotide => Deamino-NAD+. ATP + Nicotinate D-ribonucleotide <=> Diphosphate + Deamino-NAD+ (R03005, EC 2.7.7.18). Catalysed by nicotinate-nucleotide adenylyltransferase: nadD (SAVERM_5478).
(5) Deamino-NAD+ => NAD+. ATP + Deamino-NAD+ + L-Glutamine + H2O <=> AMP + Diphosphate + NAD+ + L-Glutamate (R00257, EC 6.3.5.1). Catalysed by NAD+ synthase (glutamine-hydrolysing): nadE (SAVERM_5948).

## Pantothenate biosynthesis, valine/L-aspartate => pantothenate (module M00119, complete in this genome)
(1) L-Valine <=> 3-Methyl-2-oxobutanoic acid. L-Valine + 2-Oxoglutarate <=> 3-Methyl-2-oxobutanoic acid + L-Glutamate (R01214, EC 2.6.1.42). Catalysed by branched-chain amino acid aminotransferase: ilvE (SAVERM_2717), SAVERM_6804, ilvE2 (SAVERM_842).
(2) 3-Methyl-2-oxobutanoic acid => 2-Dehydropantoate. 5,10-Methylenetetrahydrofolate + 3-Methyl-2-oxobutanoic acid + H2O <=> Tetrahydrofolate + 2-Dehydropantoate (R01226, EC 2.1.2.11). Catalysed by 3-methyl-2-oxobutanoate hydroxymethyltransferase: panB (SAVERM_5943).
(3) 2-Dehydropantoate => (R)-Pantoate. (R)-Pantoate + NADP+ <=> 2-Dehydropantoate + NADPH + H+ (R02472, EC 1.1.1.169). Catalysed by 2-dehydropantoate 2-reductase: apbA (SAVERM_1833).
(4) New starting compound: L-Aspartate => beta-Alanine. L-Aspartate <=> beta-Alanine + CO2 (R00489, EC 4.1.1.11). Catalysed by aspartate 1-decarboxylase: panD (SAVERM_7245).
(5) (R)-Pantoate + beta-Alanine => Pantothenate. ATP + (R)-Pantoate + beta-Alanine <=> AMP + Diphosphate + Pantothenate (R02473, EC 6.3.2.1). Catalysed by pantoate--beta-alanine ligase: panC (SAVERM_4687).

## Coenzyme A biosynthesis, pantothenate => CoA (module M00120, complete in this genome)
(1) Pantothenate => D-4'-Phosphopantothenate. ATP + Pantothenate <=> ADP + D-4'-Phosphopantothenate (R03018, EC 2.7.1.33). Catalysed by type I pantothenate kinase: coaA (SAVERM_4961); type III pantothenate kinase: SAVERM_4690.
(2) D-4'-Phosphopantothenate => (R)-4'-Phosphopantothenoyl-L-cysteine. CTP + D-4'-Phosphopantothenate + L-Cysteine <=> CMP + Diphosphate + (R)-4'-Phosphopantothenoyl-L-cysteine (R04231, EC 6.3.2.5). Catalysed by phosphopantothenoylcysteine decarboxylase / phosphopantothenate---cysteine ligase: dfp (SAVERM_6873).
(3) (R)-4'-Phosphopantothenoyl-L-cysteine => Pantetheine 4'-phosphate. (R)-4'-Phosphopantothenoyl-L-cysteine <=> Pantetheine 4'-phosphate + CO2 (R03269, EC 4.1.1.36). Catalysed by phosphopantothenoylcysteine decarboxylase / phosphopantothenate---cysteine ligase: dfp.
(4) Pantetheine 4'-phosphate => Dephospho-CoA. ATP + Pantetheine 4'-phosphate <=> Diphosphate + Dephospho-CoA (R03035, EC 2.7.7.3). Catalysed by pantetheine-phosphate adenylyltransferase: coaD (SAVERM_2669).
(5) Dephospho-CoA => CoA. ATP + Dephospho-CoA <=> ADP + CoA (R00130, EC 2.7.1.24). Catalysed by dephospho-CoA kinase: coaE (SAVERM_6235).

## Biotin biosynthesis, pimeloyl-ACP/CoA => biotin (module M00123, complete in this genome)
(1) Pimeloyl-[acyl-carrier protein] => 8-Amino-7-oxononanoate. Pimeloyl-[acyl-carrier protein] + L-Alanine <=> 8-Amino-7-oxononanoate + Acyl-carrier protein + CO2 (R10124, EC 2.3.1.47). Catalysed by 8-amino-7-oxononanoate synthase: bioF (SAVERM_7094).
(2) New starting compound: Pimeloyl-CoA => 8-Amino-7-oxononanoate. Pimeloyl-CoA + L-Alanine <=> 8-Amino-7-oxononanoate + CoA + CO2 (R03210, EC 2.3.1.47). Catalysed by 8-amino-7-oxononanoate synthase: bioF.
(3) 8-Amino-7-oxononanoate => 7,8-Diaminononanoate. S-Adenosyl-L-methionine + 8-Amino-7-oxononanoate <=> S-Adenosyl-4-methylthio-2-oxobutanoate + 7,8-Diaminononanoate (R03231, EC 2.6.1.62). Catalysed by adenosylmethionine---8-amino-7-oxononanoate aminotransferase: bioA (SAVERM_7092).
(4) 7,8-Diaminononanoate => Dethiobiotin. ATP + 7,8-Diaminononanoate + CO2 <=> ADP + Orthophosphate + Dethiobiotin (R03182, EC 6.3.3.3). Catalysed by dethiobiotin synthetase: bioD (SAVERM_7091).
(5) Dethiobiotin => Biotin. Dethiobiotin + Sulfur donor + 2 S-Adenosyl-L-methionine + 2 e- + 2 H+ <=> Biotin + 2 L-Methionine + 2 5'-Deoxyadenosine (R01078, EC 2.8.1.6). Catalysed by biotin synthase: bioB (SAVERM_7093).

## Adenine ribonucleotide biosynthesis, IMP => ADP,ATP (module M00049, complete in this genome)
(1) IMP => N6-(1,2-Dicarboxyethyl)-AMP. GTP + IMP + L-Aspartate <=> GDP + Orthophosphate + N6-(1,2-Dicarboxyethyl)-AMP (R01135, EC 6.3.4.4). Catalysed by adenylosuccinate synthase: purA (SAVERM_4547).
(2) N6-(1,2-Dicarboxyethyl)-AMP => AMP. N6-(1,2-Dicarboxyethyl)-AMP <=> Fumarate + AMP (R01083, EC 4.3.2.2). Catalysed by adenylosuccinate lyase: purB (SAVERM_7077).
(3) AMP => ADP. ATP + AMP <=> 2 ADP (R00127, EC 2.7.4.3). Catalysed by adenylate kinase: adk (SAVERM_4947).
(4) ADP => ATP. ATP + NDP <=> ADP + Nucleoside triphosphate (R00331, EC 2.7.4.6). Catalysed by nucleoside-diphosphate kinase: ndkA.

## Lipoic acid biosynthesis, plants and bacteria, octanoyl-ACP => dihydrolipoyl-E2/H (module M00881, complete in this genome)
(1) Octanoyl-[acp] => [Lipoyl-carrier protein E2]-N6-octanoyl-L-lysine. Octanoyl-[acp] + Lipoyl-carrier protein E2 <=> [Lipoyl-carrier protein E2]-N6-octanoyl-L-lysine + Acyl-carrier protein (R12427, EC 2.3.1.181). Catalysed by lipoyl(octanoyl) transferase: lipB (SAVERM_6010).
(2) [Lipoyl-carrier protein E2]-N6-octanoyl-L-lysine => Enzyme N6-(dihydrolipoyl)lysine. [Lipoyl-carrier protein E2]-N6-octanoyl-L-lysine + [Fe-S] cluster scaffold protein carrying a [4Fe-4S]2+ cluster + 2 S-Adenosyl-L-methionine + 2 Reduced [2Fe-2S] ferredoxin + 8 H+ <=> Enzyme N6-(dihydrolipoyl)lysine + [Fe-S] cluster scaffold protein + 2 Hydrogen sulfide + 4 Fe2+ + 2 L-Methionine + 2 5'-Deoxyadenosine + 2 Oxidized [2Fe-2S] ferredoxin (R12423, EC 2.8.1.8). Catalysed by lipoyl synthase: lipA (SAVERM_6009).
(3) From the substrate of step 1: Octanoyl-[acp] => [Glycine cleavage system H]-N6-octanoyl-L-lysine. Octanoyl-[acp] + Glycine cleavage system H <=> [Glycine cleavage system H]-N6-octanoyl-L-lysine + Acyl-carrier protein (R12428, EC 2.3.1.181). Catalysed by lipoyl(octanoyl) transferase: lipB.
(4) [Glycine cleavage system H]-N6-octanoyl-L-lysine => Dihydrolipoylprotein. [Glycine cleavage system H]-N6-octanoyl-L-lysine + [Fe-S] cluster scaffold protein carrying a [4Fe-4S]2+ cluster + 2 S-Adenosyl-L-methionine + 2 Reduced [2Fe-2S] ferredoxin + 8 H+ <=> Dihydrolipoylprotein + [Fe-S] cluster scaffold protein + 2 Hydrogen sulfide + 4 Fe2+ + 2 L-Methionine + 2 5'-Deoxyadenosine + 2 Oxidized [2Fe-2S] ferredoxin (R12424, EC 2.8.1.8). Catalysed by lipoyl synthase: lipA.

## Cobalamin biosynthesis, anaerobic, uroporphyrinogen III => sirohydrochlorin => cobyrinate a,c-diamide (module M00924, partly present)
(1) Uroporphyrinogen III => Precorrin 2. Reaction R03194 (cysG, hemD), as in step 6 of module M00846.
(2) Precorrin 2 => Sirohydrochlorin. Reaction R03947 (cysG), as in step 7 of module M00846.
(3) Sirohydrochlorin => Cobalt-sirohydrochlorin. Sirohydrochlorin + Cobalt ion <=> Cobalt-sirohydrochlorin + 2 H+ (R05807, EC 4.99.1.3). Catalysed by sirohydrochlorin cobaltochelatase: cbiX (SAVERM_6405).
(4) Cobalt-sirohydrochlorin => Cobalt-factor III. Cobalt-sirohydrochlorin + S-Adenosyl-L-methionine <=> Cobalt-factor III + S-Adenosyl-L-homocysteine (R05808, EC 2.1.1.151). Catalysed by precorrin-2/cobalt-factor-2 C20-methyltransferase: cobI (SAVERM_6411).
(5) Cobalt-factor III => Cobalt-precorrin 4. S-Adenosyl-L-methionine + Cobalt-factor III + Reduced acceptor <=> S-Adenosyl-L-homocysteine + Cobalt-precorrin 4 + Acceptor (R11580, EC 2.1.1.272). Catalysed by cobalt-precorrin 5A hydrolase / cobalt-factor III methyltransferase / precorrin-3B C17-methyltransferase: cobJ (SAVERM_6407).
(6) Cobalt-precorrin 4 => Cobalt-precorrin 5A. Cobalt-precorrin 4 + S-Adenosyl-L-methionine <=> Cobalt-precorrin 5A + S-Adenosyl-L-homocysteine (R05810, EC 2.1.1.271). Catalysed by precorrin-4/cobalt-precorrin-4 C11-methyltransferase: cobM (SAVERM_6409).
(7) Cobalt-precorrin 5A => Cobalt-precorrin 5B. Cobalt-precorrin 5A + H2O <=> Cobalt-precorrin 5B + Acetaldehyde (R07772, EC 3.7.1.12). Catalysed by cobalt-precorrin 5A hydrolase / cobalt-factor III methyltransferase / precorrin-3B C17-methyltransferase: cobJ.
(8) Cobalt-precorrin 5B => Cobalt-precorrin 6. Reaction R07773. No gene is listed for this step.
(9) Cobalt-precorrin 6 => Cobalt-dihydro-precorrin 6. Cobalt-precorrin 6 + NADH + H+ <=> Cobalt-dihydro-precorrin 6 + NAD+ (R05812, EC 1.3.1.106). Catalysed by precorrin-6A/cobalt-precorrin-6A reductase: cobK (SAVERM_1601).
(10) Cobalt-dihydro-precorrin 6 => Cobalt-precorrin 7. Cobalt-dihydro-precorrin 6 + S-Adenosyl-L-methionine <=> Cobalt-precorrin 7 + S-Adenosyl-L-homocysteine + CO2 (R07774, EC 2.1.1.196). Catalysed by precorrin-6B C5,15-methyltransferase / cobalt-precorrin-6B C5,C15-methyltransferase: cobL1 (SAVERM_6408), cobL2 (SAVERM_6794).
(11) Cobalt-precorrin 7 => Cobalt-precorrin 8. Cobalt-precorrin 7 + S-Adenosyl-L-methionine <=> Cobalt-precorrin 8 + S-Adenosyl-L-homocysteine (R07775, EC 2.1.1.289). Catalysed by precorrin-6B C5,15-methyltransferase / cobalt-precorrin-6B C5,C15-methyltransferase: cobL1, cobL2.
(12) Cobalt-precorrin 8 <=> Cobyrinate (R05814, EC 5.4.99.60). Catalysed by precorrin-8X/cobalt-precorrin-8 methylmutase: cobH (SAVERM_6406).
(13) Cobyrinate => Cob(II)yrinate a,c diamide. Cobyrinate + 2 L-Glutamine + 2 ATP + 2 H2O <=> Cob(II)yrinate a,c diamide + 2 L-Glutamate + 2 ADP + 2 Orthophosphate (R05815, EC 6.3.5.11). Catalysed by cobyrinic acid a,c-diamide synthase: cobB (SAVERM_6412).

## Cobalamin biosynthesis, aerobic, uroporphyrinogen III => precorrin 2 => cobyrinate a,c-diamide (module M00925, partly present)
(1) Uroporphyrinogen III => Precorrin 2. Reaction R03194 (cysG, hemD), as in step 6 of module M00846.
(2) Precorrin 2 => Precorrin 3A. S-Adenosyl-L-methionine + Precorrin 2 <=> S-Adenosyl-L-homocysteine + Precorrin 3A + H+ (R03948, EC 2.1.1.130). Catalysed by precorrin-2/cobalt-factor-2 C20-methyltransferase: cobI.
(3) Precorrin 3A => Precorrin 3B. Reaction R05217. No gene is listed for this step.
(4) Precorrin 3B => Precorrin 4. S-Adenosyl-L-methionine + Precorrin 3B <=> S-Adenosyl-L-homocysteine + Precorrin 4 (R05180, EC 2.1.1.131). Catalysed by cobalt-precorrin 5A hydrolase / cobalt-factor III methyltransferase / precorrin-3B C17-methyltransferase: cobJ.
(5) Precorrin 4 => Precorrin 5. S-Adenosyl-L-methionine + Precorrin 4 <=> S-Adenosyl-L-homocysteine + Precorrin 5 (R05181, EC 2.1.1.133). Catalysed by precorrin-4/cobalt-precorrin-4 C11-methyltransferase: cobM.
(6) Precorrin 5 => Precorrin 6X. Precorrin 6X + Acetate + S-Adenosyl-L-homocysteine <=> Precorrin 5 + S-Adenosyl-L-methionine + H2O (R05219, EC 2.1.1.152). Catalysed by precorrin-6A synthase: cobF (SAVERM_1600).
(7) Precorrin 6X => Precorrin 6Y. Precorrin 6Y + NADP+ <=> Precorrin 6X + NADPH + H+ (R05150, EC 1.3.1.54). Catalysed by precorrin-6A/cobalt-precorrin-6A reductase: cobK.
(8) Precorrin 6Y => Precorrin 8X. 2 S-Adenosyl-L-methionine + Precorrin 6Y <=> 2 S-Adenosyl-L-homocysteine + Precorrin 8X + CO2 (R05149, EC 2.1.1.132). Catalysed by precorrin-6B C5,15-methyltransferase / cobalt-precorrin-6B C5,C15-methyltransferase: cobL1, cobL2.
(9) Precorrin 8X <=> Hydrogenobyrinate (R05177, EC 5.4.99.61). Catalysed by precorrin-8X/cobalt-precorrin-8 methylmutase: cobH.
(10) Hydrogenobyrinate => Hydrogenobyrinate a,c diamide. Hydrogenobyrinate + 2 L-Glutamine + 2 ATP + 2 H2O <=> Hydrogenobyrinate a,c diamide + 2 Orthophosphate + 2 L-Glutamate + 2 ADP (R05224, EC 6.3.5.9). Catalysed by cobyrinic acid a,c-diamide synthase: cobB.
(11) Hydrogenobyrinate a,c diamide => Cob(II)yrinate a,c diamide. Hydrogenobyrinate a,c diamide + Cobalt ion + ATP + H2O <=> Cob(II)yrinate a,c diamide + Orthophosphate + ADP + H+ (R05227, EC 6.6.1.2). Catalysed by cobaltochelatase CobN: cobN (SAVERM_6415).

## Heme biosynthesis, plants and bacteria, glutamate => heme (module M00121, partly present)
(1) L-Glutamate => L-Glutamyl-tRNA(Glu). tRNA(Glu) + L-Glutamate + ATP <=> L-Glutamyl-tRNA(Glu) + Diphosphate + AMP (R05578, EC 6.1.1.17). Catalysed by glutamyl-tRNA synthetase: gltS (SAVERM_2691).
(2) L-Glutamyl-tRNA(Glu) => (S)-4-Amino-5-oxopentanoate. Reaction R04109 (hemA), as in step 1 of module M00926.
(3) (S)-4-Amino-5-oxopentanoate => 5-Aminolevulinate. Reaction R02272 (hemL), as in step 2 of module M00926.
(4) 5-Aminolevulinate => Porphobilinogen. Reaction R00036 (hemB), as in step 3 of module M00926.
(5) Porphobilinogen => Hydroxymethylbilane. Reaction R00084 (hemC2, hemC1), as in step 4 of module M00926.
(6) Hydroxymethylbilane => Uroporphyrinogen III. Reaction R03165 (SAVERM_5120, hemD), as in step 5 of module M00926.
(7) Uroporphyrinogen III => Coproporphyrinogen III. Reaction R03197 (hemE), as in step 6 of module M00926.
(8) Coproporphyrinogen III => Protoporphyrinogen IX. Reaction R03220 or R06895. No gene is listed for this step.
(9) Protoporphyrinogen IX => Protoporphyrin. Protoporphyrinogen IX + 3 Oxygen <=> Protoporphyrin + 3 Hydrogen peroxide (R03222, EC 1.3.3.4). Catalysed by protoporphyrinogen/coproporphyrinogen III oxidase: hemY.
(10) Protoporphyrin => Heme. Protoporphyrin + Fe2+ <=> Heme + 2 H+ (R00310, EC 4.98.1.1). Catalysed by protoporphyrin/coproporphyrin ferrochelatase: hemH.
